Fructose and mannose metabolism in Streptococcus dysgalactiae subsp equisimilis GGS 124
Subsystem of AGORA2 Streptococcus dysgalactiae subsp equisimilis GGS 124, a genome-scale metabolic model of Streptococcus dysgalactiae subsp equisimilis GGS 124, version 2.01. It holds 14 reactions and 20 genes.

1. ATP:erythritol 4-phosphotransferase
   ATP + Erythritol <-> ADP + D-Erythritol 4-phosphate  (cytosol)
   Genes: SDEG_RS08490 or WP_012767458.1

2. Fructose-2, 6-Bisphosphate 2-Phosphatase, EC 3.1.3.46
   beta-D-fructofuranose 2,6-bisphosphate(4-) + Water -> D-Fructose 6-phosphate + hydrogenphosphate  (cytosol)
   Genes: SDEG_RS04090
   KEGG R02731; MetaNetX MNXR99466

3. ADP:D-fructose-6-phosphate 1-phosphotransferase
   ADP + D-Fructose 6-phosphate <-> AMP + D-Fructose 1,6-bisphosphate + proton  (cytosol)
   Genes: WP_012767306.1 or SDEG_RS07525

4. ITP:D-fructose-6-phosphate 1-phosphotransferase
   D-Fructose 6-phosphate + ITP(3-) <-> D-Fructose 1,6-bisphosphate + proton + IDP(3-)  (cytosol)
   Genes: SDEG_RS00745

5. mannitol-1-phosphate 5-dehydrogenase, EC 1.1.1.17
   D-Mannitol 1-phosphate + Nicotinamide adenine dinucleotide <-> D-Fructose 6-phosphate + proton + Nicotinamide adenine dinucleotide - reduced  (cytosol)
   MetaNetX MNXR83262

6. Mannose-6-Phosphate Isomerase, EC 5.3.1.8
   D-Mannose 6-phosphate <-> D-Fructose 6-phosphate  (cytosol)
   Genes: (SDEG_RS04770 or SDEG_RS09090) or WP_012767529.1
   KEGG R01819; MetaNetX MNXR101382

7. UTP:D-Fructose-6-Phosphate 1-Phosphotransferase
   D-Fructose 6-phosphate + UTP -> D-Fructose 1,6-bisphosphate + proton + UDP  (cytosol)
   Genes: SDEG_RS00745
   MetaNetX MNXR105312

8. Fucokinase, EC 2.7.1.52
   ATP + L-fucose -> ADP + L-Fucose 1-phosphate + proton  (cytosol)
   Genes: pfkB or SDEG_RS04025
   MetaNetX MNXR99595

9. salicylaldehyde:NAD+ oxidoreductase
   Water + Nicotinamide adenine dinucleotide + Salicylaldehyde <-> 2 proton + Nicotinamide adenine dinucleotide - reduced + Salicylic acid, o-Hydroxybenzoic acid  (cytosol)
   Genes: WP_012766967.1 or SDEG_RS05050

10. xylose isomerase, EC 5.3.1.5
   D-glucose <-> D-Fructose  (cytosol)
   Genes: WP_003058262.1 or SDEG_RS09685
   MetaNetX MNXR93649

11. Hexokinase (D-Fructose:ATP), EC 2.7.1.1, 2.7.1.4
   ATP + D-Fructose -> ADP + D-Fructose 6-phosphate + proton  (cytosol)
   Genes: SDEG_RS09095 or scrK
   KEGG R00867; MetaNetX MNXR100614

12. Ketohexokinase, EC 2.7.1.3
   ATP + D-Fructose -> ADP + D-Fructose 1-phosphate + proton  (cytosol)
   Genes: SDEG_RS05180
   Rhea 18148; KEGG R00866; MetaNetX MNXR100936

13. D-Fructose 1-Phosphate D-Glyceraldehyde-3-Phosphate-Lyase, EC 4.1.2.13
   D-Fructose 1-phosphate <-> Dihydroxyacetone phosphate + D-Glyceraldehyde  (cytosol)
   Genes: SDEG_RS01640 or SDEG_RS01500
   Rhea 30854; KEGG R02568; MetaNetX MNXR99460

14. UTP:D-Tagatose 6-phosphate 1-phosphotransferase
   D-Tagatose 6-phosphate + UTP <-> proton + D-Tagatose 1,6-biphosphate + UDP  (cytosol)
   Genes: SDEG_RS00745